One subsystem of iHN637_Fructose (FrekMown/chemocobra), a genome-scale metabolic model of an organism or community that the file does not name: 20 reactions and 21 genes.
The model file names no subsystems; reactions are grouped by the subsystem or pathway that their identifiers have in BiGG, VMH, KEGG or MetaCyc, so a group may be only a fragment of its pathway.

1. Adenylosuccinate synthase, EC 6.3.4.4
   L-Aspartate + GTP + IMP → N6-(1,2-Dicarboxyethyl)-AMP + GDP + 2 H+ + Phosphate  (cytosol)
   Genes: CLJU_RS20860

2. Adenylsuccinate lyase, EC 4.3.2.2
   N6-(1,2-Dicarboxyethyl)-AMP → AMP + Fumarate  (cytosol)
   Genes: CLJU_RS06565

3. Aspartate carbamoyltransferase, EC 2.1.3.2
   L-Aspartate + Carbamoyl phosphate → N-Carbamoyl-L-aspartate + H+ + Phosphate  (cytosol)
   Genes: CLJU_RS17595 and CLJU_RS17590

4. Dihydroorotase, EC 3.5.2.3
   (S)-Dihydroorotate + H2O ⇌ N-Carbamoyl-L-aspartate + H+  (cytosol)
   Genes: CLJU_RS18360

5. CTP synthase (glutamine), EC 6.3.4.2
   ATP + L-Glutamine + H2O + UTP → ADP + CTP + L-Glutamate + 2 H+ + Phosphate  (cytosol)
   Genes: CLJU_RS01075

6. Dihydroorotic acid (menaquinone-8)
   (S)-Dihydroorotate + Menaquinone 8 → Menaquinol 8 + Orotate  (cytosol)
   Genes: CLJU_RS17575 and CLJU_RS17580

7. Orotate phosphoribosyltransferase, EC 2.4.2.10
   Orotidine 5'-phosphate + Diphosphate ⇌ Orotate + 5-Phospho-alpha-D-ribose 1-diphosphate  (cytosol)
   Genes: CLJU_RS17570

8. Glutamine phosphoribosyldiphosphate amidotransferase, EC 2.4.2.14
   L-Glutamine + H2O + 5-Phospho-alpha-D-ribose 1-diphosphate → L-Glutamate + Diphosphate + 5-Phospho-beta-D-ribosylamine  (cytosol)
   Genes: CLJU_RS04215

9. Phosphoribosylglycinamide synthase, EC 6.3.4.13
   ATP + Glycine + 5-Phospho-beta-D-ribosylamine → ADP + N1-(5-Phospho-D-ribosyl)glycinamide + H+ + Phosphate  (cytosol)
   Genes: CLJU_RS04235

10. Phosphoribosylglycinamide formyltransferase, EC 2.1.2.2
   10-Formyltetrahydrofolate + N1-(5-Phospho-D-ribosyl)glycinamide ⇌ N2-Formyl-N1-(5-phospho-D-ribosyl)glycinamide + H+ + 5,6,7,8-Tetrahydrofolate  (cytosol)
   Genes: CLJU_RS04225

11. Phosphoribosylformylglycinamidine synthase, EC 6.3.5.3
   ATP + N2-Formyl-N1-(5-phospho-D-ribosyl)glycinamide + L-Glutamine + H2O → ADP + 2-(Formamido)-N1-(5-phospho-D-ribosyl)acetamidine + L-Glutamate + H+ + Phosphate  (cytosol)
   Genes: CLJU_RS05660

12. Phosphoribosylaminoimidazole synthase, EC 6.3.3.1
   ATP + 2-(Formamido)-N1-(5-phospho-D-ribosyl)acetamidine → ADP + 5-amino-1-(5-phospho-D-ribosyl)imidazole + 2 H+ + Phosphate  (cytosol)
   Genes: CLJU_RS04220

13. Phosphoribosylaminoimidazolecarboxamide formyltransferase, EC 2.1.2.3
   10-Formyltetrahydrofolate + 5-Amino-1-(5-Phospho-D-ribosyl)imidazole-4-carboxamide ⇌ 5-Formamido-1-(5-phospho-D-ribosyl)imidazole-4-carboxamide + 5,6,7,8-Tetrahydrofolate  (cytosol)
   Genes: CLJU_RS04230 or CLJU_RS10900

14. IMP cyclohydrolase, EC 2.1.2.3, 3.5.4.10
   H2O + IMP ⇌ 5-Formamido-1-(5-phospho-D-ribosyl)imidazole-4-carboxamide  (cytosol)
   Genes: CLJU_RS04230 or CLJU_RS10900

15. IMP dehydrogenase, EC 1.1.1.205
   H2O + IMP + NAD+ → H+ + NADH + Xanthosine 5'-phosphate  (cytosol)
   Genes: CLJU_RS18305

16. GMP synthase, EC 6.3.5.2
   ATP + L-Glutamine + H2O + Xanthosine 5'-phosphate → AMP + L-Glutamate + GMP + 2 H+ + Diphosphate  (cytosol)
   Genes: CLJU_RS18300

17. Guanylate kinase  GMPdATP, EC 2.7.4.8
   DATP + GMP ⇌ DADP + GDP  (cytosol)
   Genes: CLJU_RS06145

18. Orotidine-5'-phosphate decarboxylase, EC 4.1.1.23
   H+ + Orotidine 5'-phosphate → CO2 + UMP  (cytosol)
   Genes: CLJU_RS17585

19. Phosphoribosylaminoimidazolesuccinocarboxamide synthase, EC 6.3.2.6
   5-amino-1-(5-phospho-D-ribosyl)imidazole-4-carboxylate + L-Aspartate + ATP ⇌ (S)-2-[5-Amino-1-(5-phospho-D-ribosyl)imidazole-4-carboxamido]succinate + ADP + H+ + Phosphate  (cytosol)
   Genes: CLJU_RS04210

20. Adenylosuccinate lyase, EC 4.3.2.2
   (S)-2-[5-Amino-1-(5-phospho-D-ribosyl)imidazole-4-carboxamido]succinate → 5-Amino-1-(5-Phospho-D-ribosyl)imidazole-4-carboxamide + Fumarate  (cytosol)
   Genes: CLJU_RS06565

Subsystem: Purine and Pyrimidine Biosynthesis